A KEGG organism pathway
Organism: Leuconostoc koreense (Prokaryotes > Bacteria > Bacilli > Leuconostoc)
The steps and any description are KEGG's general ones. This genome's genes are matched to them by orthology.
Only part of this genome's gene assignments is listed here.

## Reaction sequence 1 (genes listed for only part of it)
1) Chorismate => Anthranilate. Chorismate + Ammonia <=> Anthranilate + Pyruvate + H2O (R00985, EC 4.1.3.27). Catalysed by anthranilate synthase component I: trpE (FGL74_00950). Alternatively: Chorismate + L-Glutamine <=> Anthranilate + Pyruvate + L-Glutamate (R00986, EC 4.1.3.27). Catalysed by anthranilate synthase component I: trpE.
2) Anthranilate => N-(5-Phospho-D-ribosyl)anthranilate. Reaction R01073.
3) N-(5-Phospho-D-ribosyl)anthranilate => 1-(2-Carboxyphenylamino)-1-deoxy-D-ribulose 5-phosphate. Reaction R03509.
4) 1-(2-Carboxyphenylamino)-1-deoxy-D-ribulose 5-phosphate => Indoleglycerol phosphate. 1-(2-Carboxyphenylamino)-1-deoxy-D-ribulose 5-phosphate <=> Indoleglycerol phosphate + CO2 + H2O (R03508, EC 4.1.1.48). Catalysed by indole-3-glycerol phosphate synthase: trpC (FGL74_00965).
5) Indoleglycerol phosphate => L-Tryptophan. Reaction R02722.

## Reaction sequence 2
1) Carbamoyl phosphate + L-Ornithine => L-Citrulline. Carbamoyl phosphate + L-Ornithine <=> Orthophosphate + L-Citrulline (R01398, EC 2.1.3.3). Catalysed by ornithine carbamoyltransferase: argF (FGL74_02030).
2) L-Citrulline + L-Aspartate => N-(L-Arginino)succinate. ATP + L-Citrulline + L-Aspartate <=> AMP + Diphosphate + N-(L-Arginino)succinate (R01954, EC 6.3.4.5). Catalysed by argininosuccinate synthase: FGL74_02040.
3) N-(L-Arginino)succinate => L-Arginine + Fumarate. N-(L-Arginino)succinate <=> Fumarate + L-Arginine (R01086, EC 4.3.2.1). Catalysed by argininosuccinate lyase: argH (FGL74_02035).

## Reaction sequence 3 (genes listed for only part of it)
1) 5-Phospho-alpha-D-ribose 1-diphosphate => 1-(5-Phospho-D-ribosyl)-ATP. Reaction R01071.
2) 1-(5-Phospho-D-ribosyl)-ATP => Phosphoribosyl-AMP. Reaction R04035.
3) Phosphoribosyl-AMP => 5-(5-Phospho-D-ribosylaminoformimino)-1-(5-phosphoribosyl)-imidazole-4-carboxamide. Phosphoribosyl-AMP + H2O <=> 5-(5-Phospho-D-ribosylaminoformimino)-1-(5-phosphoribosyl)-imidazole-4-carboxamide (R04037, EC 3.5.4.19). Catalysed by phosphoribosyl-AMP cyclohydrolase: hisI (FGL74_02550).
4) 5-(5-Phospho-D-ribosylaminoformimino)-1-(5-phosphoribosyl)-imidazole-4-carboxamide <=> N-(5'-Phospho-D-1'-ribulosylformimino)-5-amino-1-(5''-phospho-D-ribosyl)-4-imidazolecarboxamide (R04640, EC 5.3.1.16). Catalysed by phosphoribosylformimino-5-aminoimidazole carboxamide ribotide isomerase: hisA (FGL74_02560).
5) N-(5'-Phospho-D-1'-ribulosylformimino)-5-amino-1-(5''-phospho-D-ribosyl)-4-imidazolecarboxamide => D-erythro-1-(Imidazol-4-yl)glycerol 3-phosphate. N-(5'-Phospho-D-1'-ribulosylformimino)-5-amino-1-(5''-phospho-D-ribosyl)-4-imidazolecarboxamide + L-Glutamine <=> D-erythro-1-(Imidazol-4-yl)glycerol 3-phosphate + 1-(5'-Phosphoribosyl)-5-amino-4-imidazolecarboxamide + L-Glutamate (R04558, EC 4.3.2.10). Catalysed by imidazole glycerol-phosphate synthase subunit HisF: hisF (FGL74_02555); imidazole glycerol-phosphate synthase subunit HisH: hisH (FGL74_02565).
6) D-erythro-1-(Imidazol-4-yl)glycerol 3-phosphate => 3-(Imidazol-4-yl)-2-oxopropyl phosphate. D-erythro-1-(Imidazol-4-yl)glycerol 3-phosphate <=> 3-(Imidazol-4-yl)-2-oxopropyl phosphate + H2O (R03457, EC 4.2.1.19). Catalysed by imidazoleglycerol-phosphate dehydratase: hisB (FGL74_02570).
7) 3-(Imidazol-4-yl)-2-oxopropyl phosphate => L-Histidinol phosphate. L-Histidinol phosphate + 2-Oxoglutarate <=> 3-(Imidazol-4-yl)-2-oxopropyl phosphate + L-Glutamate (R03243, EC 2.6.1.9). Catalysed by histidinol-phosphate aminotransferase: hisC (FGL74_02540).
8) L-Histidinol phosphate => L-Histidinol. L-Histidinol phosphate + H2O <=> L-Histidinol + Orthophosphate (R03013, EC 3.1.3.15). Catalysed by histidinol-phosphatase (PHP family): hisJ (FGL74_02595).
9) L-Histidinol => L-Histidinal. L-Histidinol + NAD+ <=> L-Histidinal + NADH + H+ (R03012, EC 1.1.1.23). Catalysed by histidinol dehydrogenase: hisD (FGL74_02575).
10) L-Histidinal => L-Histidine. L-Histidinal + H2O + NAD+ <=> L-Histidine + NADH + H+ (R01163, EC 1.1.1.23). Catalysed by histidinol dehydrogenase: hisD.

## Reaction sequence 4 (genes listed for only part of it)
1) Phosphoenolpyruvate + D-Erythrose 4-phosphate => 2-Dehydro-3-deoxy-D-arabino-heptonate 7-phosphate. Phosphoenolpyruvate + D-Erythrose 4-phosphate + H2O <=> 2-Dehydro-3-deoxy-D-arabino-heptonate 7-phosphate + Orthophosphate (R01826, EC 2.5.1.54). Catalysed by 3-deoxy-7-phosphoheptulonate synthase: aroF (FGL74_00930).
2) 2-Dehydro-3-deoxy-D-arabino-heptonate 7-phosphate => 3-Dehydroquinate. 2-Dehydro-3-deoxy-D-arabino-heptonate 7-phosphate <=> 3-Dehydroquinate + Orthophosphate (R03083, EC 4.2.3.4). Catalysed by 3-dehydroquinate synthase: aroB (FGL74_00925).
3) 3-Dehydroquinate => 3-Dehydroshikimate. Reaction R03084.
4) 3-Dehydroshikimate => Shikimate. Reaction R02413.
5) Shikimate => Shikimate 3-phosphate. Reaction R02412.
6) Shikimate 3-phosphate => 5-O-(1-Carboxyvinyl)-3-phosphoshikimate. Phosphoenolpyruvate + Shikimate 3-phosphate <=> Orthophosphate + 5-O-(1-Carboxyvinyl)-3-phosphoshikimate (R03460, EC 2.5.1.19). Catalysed by 3-phosphoshikimate 1-carboxyvinyltransferase: aroA (FGL74_00915).
7) 5-O-(1-Carboxyvinyl)-3-phosphoshikimate => Chorismate. 5-O-(1-Carboxyvinyl)-3-phosphoshikimate <=> Chorismate + Orthophosphate (R01714, EC 4.2.3.5). Catalysed by chorismate synthase: aroC (FGL74_00920).

## Reaction sequence 5 (genes listed for only part of it)
1) Pyruvate => (R)-2-Methylmalate. Reaction R07399.
2) (R)-2-Methylmalate => 2-Methylmaleate. (R)-2-Methylmalate <=> 2-Methylmaleate + H2O (R03896, EC 4.2.1.35). Catalysed by 3-isopropylmalate/(R)-2-methylmalate dehydratase large subunit: leuC (FGL74_04420); 3-isopropylmalate/(R)-2-methylmalate dehydratase small subunit: leuD (FGL74_04415).
3) 2-Methylmaleate => D-erythro-3-Methylmalate. 2-Methylmaleate + H2O <=> D-erythro-3-Methylmalate (R03898, EC 4.2.1.35). Catalysed by 3-isopropylmalate/(R)-2-methylmalate dehydratase large subunit: leuC; 3-isopropylmalate/(R)-2-methylmalate dehydratase small subunit: leuD.
4) D-erythro-3-Methylmalate => 2-Oxobutanoate. 2-Oxobutanoate + CO2 + NADH + H+ <=> D-erythro-3-Methylmalate + NAD+ (R00994, EC 1.1.1.85). Catalysed by 3-isopropylmalate dehydrogenase: leuB (FGL74_04425).

## Reaction sequence 6 (genes listed for only part of it)
1) 3-Phospho-D-glycerate <=> 3-Phosphonooxypyruvate. 3-Phospho-D-glycerate + NAD+ <=> 3-Phosphonooxypyruvate + NADH + H+ (R01513, EC 1.1.1.95). Catalysed by D-3-phosphoglycerate dehydrogenase / 2-oxoglutarate reductase: FGL74_06735, FGL74_07015.
2) 3-Phosphonooxypyruvate <=> O-Phospho-L-serine. O-Phospho-L-serine + 2-Oxoglutarate <=> 3-Phosphonooxypyruvate + L-Glutamate (R04173, EC 2.6.1.52). Catalysed by phosphoserine aminotransferase: serC (FGL74_02065).
3) O-Phospho-L-serine => L-Serine. Reaction R00582.

## Further reactions
  Pyruvate => (S)-2-Acetolactate. (S)-2-Acetolactate + CO2 <=> 2 Pyruvate (R00226, EC 2.2.1.6). Catalysed by acetolactate synthase I/II/III large subunit: alsS (FGL74_07110).
  2-Oxobutanoate => (S)-2-Aceto-2-hydroxybutanoate. Pyruvate + 2-Oxobutanoate <=> (S)-2-Aceto-2-hydroxybutanoate + CO2 (R08648, EC 2.2.1.6). Catalysed by acetolactate synthase I/II/III large subunit: alsS.
  L-Aspartate => 4-Phospho-L-aspartate. ATP + L-Aspartate <=> ADP + 4-Phospho-L-aspartate (R00480, EC 2.7.2.4). Catalysed by aspartate kinase: FGL74_08435.
  L-Aspartate 4-semialdehyde => (2S,4S)-4-Hydroxy-2,3,4,5-tetrahydrodipicolinate. L-Aspartate 4-semialdehyde + Pyruvate <=> (2S,4S)-4-Hydroxy-2,3,4,5-tetrahydrodipicolinate + H2O (R10147, EC 4.3.3.7). Catalysed by 4-hydroxy-tetrahydrodipicolinate synthase: dapA (FGL74_07885).
  meso-2,6-Diaminoheptanedioate => L-Lysine. meso-2,6-Diaminoheptanedioate <=> L-Lysine + CO2 (R00451, EC 4.1.1.20). Catalysed by diaminopimelate decarboxylase: lysA (FGL74_07870).
  2,3,4,5-Tetrahydrodipicolinate => N-Succinyl-2-L-amino-6-oxoheptanedioate. Succinyl-CoA + 2,3,4,5-Tetrahydrodipicolinate + H2O <=> CoA + N-Succinyl-2-L-amino-6-oxoheptanedioate (R04365, EC 2.3.1.117). Catalysed by 2,3,4,5-tetrahydropyridine-2,6-dicarboxylate N-succinyltransferase: dapD (FGL74_07875).
  L-Aspartate 4-semialdehyde => L-Homoserine. L-Homoserine + NAD+ <=> L-Aspartate 4-semialdehyde + NADH + H+ (R01773, EC 1.1.1.3). Catalysed by homoserine dehydrogenase: FGL74_08445.
  L-Aspartate 4-semialdehyde => L-Homoserine. L-Homoserine + NADP+ <=> L-Aspartate 4-semialdehyde + NADPH + H+ (R01775, EC 1.1.1.3). Catalysed by homoserine dehydrogenase: FGL74_08445.
  L-Homocysteine => L-Methionine. 5-Methyltetrahydropteroyltri-L-glutamate + L-Homocysteine <=> Tetrahydropteroyltri-L-glutamate + L-Methionine (R04405, EC 2.1.1.14). Catalysed by 5-methyltetrahydropteroyltriglutamate--homocysteine methyltransferase: metE (FGL74_03435).
  N-Acetyl-L-glutamate => N-Acetyl-L-glutamate 5-phosphate. ATP + N-Acetyl-L-glutamate <=> ADP + N-Acetyl-L-glutamate 5-phosphate (R02649, EC 2.7.2.8). Catalysed by acetylglutamate kinase: argB (FGL74_04895).
  Glycerone phosphate <=> D-Glyceraldehyde 3-phosphate. D-Glyceraldehyde 3-phosphate <=> Glycerone phosphate (R01015, EC 5.3.1.1). Catalysed by triosephosphate isomerase (TIM): FGL74_05650.
  D-Glyceraldehyde 3-phosphate <=> 3-Phospho-D-glyceroyl phosphate. D-Glyceraldehyde 3-phosphate + Orthophosphate + NAD+ <=> 3-Phospho-D-glyceroyl phosphate + NADH + H+ (R01061, EC 1.2.1.12). Catalysed by glyceraldehyde 3-phosphate dehydrogenase (phosphorylating): gap (FGL74_05955).
  Phosphoenolpyruvate => Pyruvate. ATP + Pyruvate <=> ADP + Phosphoenolpyruvate (R00200, EC 2.7.1.40). Catalysed by pyruvate kinase: pyk (FGL74_08390).
  D-Ribulose 5-phosphate <=> D-Ribose 5-phosphate. D-Ribose 5-phosphate <=> D-Ribulose 5-phosphate (R01056, EC 5.3.1.6). Catalysed by ribose 5-phosphate isomerase A: rpiA (FGL74_05230), rpiA (FGL74_07630), rpiA (FGL74_08465).
  L-Glutamate => L-Glutamyl 5-phosphate. ATP + L-Glutamate <=> ADP + L-Glutamyl 5-phosphate (R00239, EC 2.7.2.11). Catalysed by glutamate 5-kinase: proB (FGL74_05920).
  Phenylpyruvate => L-Phenylalanine. L-Phenylalanine + 2-Oxoglutarate <=> Phenylpyruvate + L-Glutamate (R00694, EC 2.6.1.9). Catalysed by histidinol-phosphate aminotransferase: hisC.
  3-(4-Hydroxyphenyl)pyruvate => L-Tyrosine. L-Tyrosine + 2-Oxoglutarate <=> 3-(4-Hydroxyphenyl)pyruvate + L-Glutamate (R00734, EC 2.6.1.9). Catalysed by histidinol-phosphate aminotransferase: hisC.
  O-Acetyl-L-serine + Hydrogen sulfide => L-Cysteine. O-Acetyl-L-serine + Hydrogen sulfide <=> L-Cysteine + Acetate (R00897, EC 2.5.1.47). Catalysed by cysteine synthase: FGL74_01345.
  alpha-Isopropylmalate => (2R,3S)-3-Isopropylmalate. (2R,3S)-3-Isopropylmalate <=> alpha-Isopropylmalate (R10170, EC 4.2.1.33). Catalysed by 3-isopropylmalate/(R)-2-methylmalate dehydratase large subunit: leuC; 3-isopropylmalate/(R)-2-methylmalate dehydratase small subunit: leuD.
  (2R,3S)-3-Isopropylmalate => 4-Methyl-2-oxopentanoate. (2R,3S)-3-Isopropylmalate + NAD+ <=> 4-Methyl-2-oxopentanoate + CO2 + NADH + H+ (R10052, EC 1.1.1.85). Catalysed by 3-isopropylmalate dehydrogenase: leuB.
  L-Glutamate => L-Glutamine. ATP + L-Glutamate + Ammonia <=> ADP + Orthophosphate + L-Glutamine (R00253, EC 6.3.1.2). Catalysed by glutamine synthetase: glnA (FGL74_08110).
  O-Phospho-L-serine => L-Cysteine. O-Phospho-L-serine + Hydrogen sulfide <=> L-Cysteine + Orthophosphate (R07274, EC 2.5.1.47). Catalysed by cysteine synthase: FGL74_01345.
  L-Histidinol => L-Histidine. L-Histidinol + 2 NAD+ + H2O <=> L-Histidine + 2 NADH + 2 H+ (R01158, EC 1.1.1.23). Catalysed by histidinol dehydrogenase: hisD.

The pathway described above: Biosynthesis of amino acids - Leuconostoc koreense
KEGG pathway lkn01230
Class: Pathway map

This map presents a modular architecture of the biosynthesis pathways of twenty amino acids, which may be viewed as consisting of the core part and its extensions. The core part is the KEGG module for conversion of three-carbon compounds from glyceraldehyde-3P to pyruvate, together with the pathways around serine and glycine. This KEGG module is the most conserved one in the KEGG MODULE database and is found in almost all the completely sequenced genomes. The extensions are the pathways containing the reaction modules RM001, RM033, RM032, and RM002 for biosynthesis of branched-chain amino acids (left) and basic amino acids (bottom), and the pathways for biosynthesis of histidine and aromatic amino acids (top right). It is interesting to note that the so-called essential amino acids that cannot be synthesized in human and other organisms generally appear in these extensions. Furthermore, the bottom extension of basic amino acids appears to be most divergent containing multiple pathways for lysine biosynthesis and multiple gene sets for arginine biosynthesis.

## Modules complete in this genome
  Cysteine biosynthesis, serine => cysteine (M00021)
  Tryptophan biosynthesis, chorismate => tryptophan (M00023)
  Ornithine biosynthesis, glutamate => ornithine (M00028)
  Glycolysis, core module involving three-carbon compounds (M00002)
  Proline biosynthesis, glutamate => proline (M00015)
  Leucine biosynthesis, 2-oxoisovalerate => 2-oxoisocaproate (M00432)
  Arginine biosynthesis, ornithine => arginine (M00844)
